AGORA2 Aggregatibacter aphrophilus ATCC 33389: Purine catabolism
Organism: Aggregatibacter aphrophilus ATCC 33389
9 reactions and 9 genes.

1. 5aizc decarboxylase (5AIZCDC), EC 4.1.1.21
   5-amino-1-(5-phospho-D-ribosyl)imidazole-4-carboxylate + H+ => 5-amino-1-(5-phospho-D-ribosyl)imidazole + CO2  (cytosol)
   Genes: (ATCC33389_RS01835 and ATCC33389_RS01840) or ATCC33389_RS01840 or ATCC33389_RS01835

2. 5-Nucleotidase (IMP) (NTD11), EC 3.1.3.5, 3.1.3.99
   H2O + IMP => Inosine + phosphate  (cytosol)
   Genes: ATCC33389_RS08405 or ATCC33389_RS09645

3. Purine-Nucleoside Phosphorylase (Inosine) (PUNP5), EC 2.4.2.1, 2.4.2.15
   Inosine + phosphate <=> Hypoxanthine + alpha-D-Ribose 1-phosphate  (cytosol)
   Genes: ATCC33389_RS00650 or deoD

4. Purine-Nucleoside Phosphorylase (Deoxyinosine) (PUNP6), EC 2.4.2.1, 2.4.2.4
   Deoxyinosine + phosphate <=> 2-Deoxy-D-ribose 1-phosphate + Hypoxanthine  (cytosol)
   Genes: ATCC33389_RS00650 or deoD

5. Purine-Nucleoside Phosphorylase (Deoxyadenosine) (PUNP2), EC 2.4.2.1
   2-deoxyadenosine + phosphate <=> 2-Deoxy-D-ribose 1-phosphate + Adenine  (cytosol)
   Genes: ATCC33389_RS00650 or deoD

6. Purine-Nucleoside Phosphorylase (Deoxyguanosine) (PUNP4), EC 2.4.2.1, 2.4.2.4
   Deoxyguanosine + phosphate <=> 2-Deoxy-D-ribose 1-phosphate + Guanine  (cytosol)
   Genes: ATCC33389_RS00650 or deoD

7. Purine-Nucleoside Phosphorylase (Guanosine) (PUNP3), EC 2.4.2.1, 2.4.2.15
   Guanosine + phosphate <=> Guanine + alpha-D-Ribose 1-phosphate  (cytosol)
   Genes: ATCC33389_RS00650 or deoD

8. Purine nucleoside:orthophosphate ribosyltransferase (PNSDOPRT)
   Nebularine + phosphate <=> Purine + alpha-D-Ribose 1-phosphate  (cytosol)
   Genes: deoD

9. Xanthine phosphoribosyltransferase, reversible (XPPTr), EC 2.4.2.22, 2.4.2.8
   Diphosphate + Xanthosine 5-phosphate <=> 5-Phospho-alpha-D-ribose 1-diphosphate + Xanthine  (cytosol)
   Genes: ATCC33389_RS08535 or ATCC33389_RS09730 or gpt